De Novo Triacylglycerol Biosynthesis TG(i-19:0/i-21:0/14:0) (SMP0110954, PW111997)

Organism: Bos taurus
Category: Metabolic

Description:
A triglyceride (TG, triacylglycerol, TAG, or triacylglyceride) is an ester derived from glycerol and three fatty acids. Triglycerides are the main constituents of body fat in humans and other animals, as well as vegetable fat. They are also present in the blood to enable the bidirectional transference of adipose fat and blood glucose from the liver, and are a major component of human skin oils (Wikipedia). De novo biosynthesis of triglycerides is also known as the phosphatidic acid pathway, and it is mainly associated with the liver and adipose tissue. All membrane-localized enzymes are coloured dark green in the image. First, dihydroxyacetone phosphate (or glycerone phosphate) from glycolysis is used by the cytosolic enzyme glycerol-3-phosphate dehydrogenase [NAD(+)] to synthesize sn-glycerol 3-phosphate. Second, the mitochondrial outer membrane enzyme glycerol-3-phosphate acyltransferase esterifies an acyl-group to the sn-1 position of sn-glycerol 3-phosphate to form 1-acyl-sn-glycerol 3-phosphate (lysophosphatidic acid or LPA). The next three steps are localized to the endoplasmic reticulum membrane. The enzyme 1-acyl-sn-glycerol-3-phosphate acyltransferase converts LPA into phosphatidic acid (1,2-diacyl-sn-glycerol 3-phosphate) by esterifying an acyl-group to the sn-2 position of the glycerol backbone. Next, magnesium-dependent phosphatidate phosphatase catalyzes the conversion of phosphatidic acid into diacylglycerol. Last, the enzyme diacylglycerol O-acyltransferase synthesizes triacylglycerol from diacylglycerol and a fatty acyl-CoA.

Steps:
1. NADH + Dihydroxyacetone phosphate + Hydrogen Ion => NAD + Glycerol 3-phosphate; catalyst: Glycerol-3-phosphate dehydrogenase [NAD(+)], cytoplasmic (GPD1)
2. Isononadecanoyl-CoA + Glycerol 3-phosphate => Coenzyme A + LPA(i-19:0/0:0); catalyst: Dihydroxyacetone phosphate acyltransferase (GNPAT)
3. Transport: LPA(i-19:0/0:0) [Mitochondrial Outer Membrane] => LPA(i-19:0/0:0) [Endoplasmic Reticulum Membrane]
4. LPA(i-19:0/0:0) + Isoheneicosanoyl-CoA => Coenzyme A + PA(i-19:0/i-21:0); catalyst: 1-acyl-sn-glycerol-3-phosphate acyltransferase alpha (AGPAT1)
5. PA(i-19:0/i-21:0) + Water => DG(i-19:0/i-21:0/0:0) + Phosphate; catalyst: Lipin 1 (LPIN1)
6. DG(i-19:0/i-21:0/0:0) + Tetradecanoyl-CoA => Coenzyme A + TG(i-19:0/i-21:0/14:0); catalyst: Diacylglycerol O-acyltransferase 1 (DGAT1)

Linked pathways:
Glycolysis via Dihydroxyacetone phosphate

Proteins:
Glycerol-3-phosphate dehydrogenase [NAD(+)], cytoplasmic (GPD1, Q5EA88); Dihydroxyacetone phosphate acyltransferase (GNPAT, A4IF87); Lipin 1 (LPIN1, E1BPE8); Diacylglycerol O-acyltransferase 1 (DGAT1, Q8MK44); 1-acyl-sn-glycerol-3-phosphate acyltransferase alpha (AGPAT1, Q95JH2)

Metabolites:
Coenzyme A; DG(i-19:0/i-21:0/0:0); Dihydroxyacetone phosphate; Glycerol 3-phosphate; Hydrogen Ion; Isoheneicosanoyl-CoA; Isononadecanoyl-CoA; LPA(i-19:0/0:0); NAD; NADH; PA(i-19:0/i-21:0); Phosphate; TG(i-19:0/i-21:0/14:0); Tetradecanoyl-CoA; Water